Pathway: Metabolic pathways - Stutzerimonas kunmingensis (part 5 of 8)
KEGG pathway pkg01100
Organism: Stutzerimonas kunmingensis (Prokaryotes > Bacteria > other Gammaproteobacteria > Stutzerimonas)
Projected from a reference pathway through KEGG orthologs, so not all of it need apply to this organism.

Reductive citrate cycle (Arnon-Buchanan cycle) (module M00173, partly present):
Step 8: Succinyl-CoA <=> 2-Oxoglutarate. Reaction R01197. No gene is listed for this step.
Step 9: 2-Oxoglutarate <=> Isocitrate. Reaction R00267 (icd, LW136_12865), as in step 3 of module M00009.
Step 10: Isocitrate <=> cis-Aconitate. Reaction R01900 (acnB, acnA), as in step 2 of module M00009.
Step 11: cis-Aconitate <=> Citrate. Reaction R01325 (acnB, acnA), as in step 2 of module M00009.
Step 12: Citrate <=> (3S)-Citryl-CoA. Reaction R01322. No gene is listed for this step.
Step 13: (3S)-Citryl-CoA <=> Oxaloacetate + Acetyl-CoA. Reaction R00354. No gene is listed for this step.

Methionine biosynthesis, aspartate => homoserine => methionine (module M00017, partly present):
Step 1: L-Aspartate <=> 4-Phospho-L-aspartate. Reaction R00480 (LW136_07790, LW136_21420), as in step 1 of module M00016.
Step 2: 4-Phospho-L-aspartate <=> L-Aspartate 4-semialdehyde. Reaction R02291 (asd), as in step 2 of module M00016.
Step 3: L-Aspartate 4-semialdehyde <=> L-Homoserine. Reaction R01773 (LW136_16290), as in step 3 of module M00018. Alternatively: Reaction R01775 (LW136_16290), as in step 3 of module M00018.
Step 4: L-Homoserine <=> O-Succinyl-L-homoserine. Succinyl-CoA + L-Homoserine <=> CoA + O-Succinyl-L-homoserine (R01777, EC 2.3.1.46). Catalysed by homoserine O-acetyltransferase/O-succinyltransferase: LW136_01435, LW136_11175.
Step 5: O-Succinyl-L-homoserine <=> L-Cystathionine. Reaction R03260. No gene is listed for this step.
Step 6: From the product of step 3: L-Homoserine <=> O-Phospho-L-homoserine. Reaction R01771 (thrH, LW136_21780), as in step 4 of module M00018.
Step 7: O-Phospho-L-homoserine <=> L-Cystathionine. Reaction R13363. No gene is listed for this step.
Step 8: L-Cystathionine <=> L-Homocysteine. Reaction R01286. No gene is listed for this step.
Step 9: L-Homocysteine <=> L-Methionine. 5-Methyltetrahydrofolate + L-Homocysteine <=> Tetrahydrofolate + L-Methionine (R00946, EC 2.1.1.13). Catalysed by 5-methyltetrahydrofolate--homocysteine methyltransferase: metH (LW136_12465). Alternatively: 5-Methyltetrahydropteroyltri-L-glutamate + L-Homocysteine <=> Tetrahydropteroyltri-L-glutamate + L-Methionine (R04405, EC 2.1.1.14). Catalysed by 5-methyltetrahydropteroyltriglutamate--homocysteine methyltransferase: metE (LW136_15915).

Lysine degradation, bacteria, L-lysine => glutarate => succinate/acetyl-CoA (module M00957, partly present):
Step 1: L-Lysine <=> 5-Aminopentanamide. Reaction R00449. No gene is listed for this step.
Step 2: 5-Aminopentanamide <=> 5-Aminopentanoate. Reaction R02273. No gene is listed for this step.
Step 3: 5-Aminopentanoate <=> 5-Oxopentanoate. 5-Aminopentanoate + 2-Oxoglutarate <=> 5-Oxopentanoate + L-Glutamate (R02274, EC 2.6.1.48). Catalysed by 5-aminovalerate/4-aminobutyrate aminotransferase: gabT (LW136_19015).
Step 4: 5-Oxopentanoate <=> Glutarate. 5-Oxopentanoate + NAD+ + H2O <=> Glutarate + NADH + H+ (R02401, EC 1.2.1.20). Catalysed by succinate-semialdehyde dehydrogenase / glutarate-semialdehyde dehydrogenase: gabD (LW136_19020), gabD (LW136_21875).
Step 5: Glutarate + 2-Oxoglutarate <=> (S)-2-Hydroxyglutarate + Succinate. Reaction R12216. No gene is listed for this step.
Step 6: (S)-2-Hydroxyglutarate <=> 2-Oxoglutarate. Reaction R12217. No gene is listed for this step.
Step 7: From the product of step 4: Glutarate <=> Glutaryl-CoA. Glutarate + Succinyl-CoA <=> Glutaryl-CoA + Succinate (R13035, EC 2.8.3.-). Catalysed by glutaryl-CoA transferase: LW136_20025.
Step 8: Glutaryl-CoA <=> Crotonoyl-CoA. Glutaryl-CoA + Electron-transferring flavoprotein <=> Crotonoyl-CoA + Reduced electron-transferring flavoprotein + CO2 (R02488, EC 1.3.8.6). Catalysed by glutaryl-CoA dehydrogenase: LW136_20030.
Step 9: Crotonoyl-CoA <=> (S)-3-Hydroxybutanoyl-CoA. Reaction R03026 (LW136_10805, fadB), as in step 26 of module M00087.
Step 10: (S)-3-Hydroxybutanoyl-CoA <=> Acetoacetyl-CoA. Reaction R01975 (fadB, LW136_21865), as in step 27 of module M00087.
Step 11: Acetoacetyl-CoA <=> Acetyl-CoA. Reaction R00238 (LW136_05175, LW136_10765, fadA, LW136_14010), as in step 28 of module M00087.

Thiamine biosynthesis, prokaryotes, AIR (+ DXP/glycine) => TMP/TPP (module M00895, partly present):
Step 1: Sulfur-carrier protein <=> Adenylyl-[sulfur-carrier protein]. Reaction R07459. No gene is listed for this step.
Step 2: Adenylyl-[sulfur-carrier protein] <=> Thiocarboxy-[sulfur-carrier protein]. [Enzyme]-S-sulfanylcysteine + Adenylyl-[sulfur-carrier protein] + Reduced acceptor <=> AMP + Thiocarboxy-[sulfur-carrier protein] + [Enzyme]-cysteine + Acceptor (R07461, EC 2.8.1.4). Catalysed by tRNA uracil 4-sulfurtransferase: thiI (LW136_20485).
Step 3: New starting compound: Glycine <=> Iminoglycine. Glycine + Oxygen <=> Iminoglycine + Hydrogen peroxide (R07463, EC 1.4.3.19). Catalysed by glycine oxidase: thiO (LW136_17410).
Step 4: 1-Deoxy-D-xylulose 5-phosphate + Iminoglycine + Thiocarboxy-[sulfur-carrier protein] <=> 2-[(2R,5Z)-2-Carboxy-4-methylthiazol-5(2H)-ylidene]ethyl phosphate. 1-Deoxy-D-xylulose 5-phosphate + Iminoglycine + Thiocarboxy-[sulfur-carrier protein] <=> 2-[(2R,5Z)-2-Carboxy-4-methylthiazol-5(2H)-ylidene]ethyl phosphate + Sulfur-carrier protein + 2 H2O (R10247, EC 2.8.1.10). Catalysed by thiazole synthase: LW136_01390.
Step 5: 2-[(2R,5Z)-2-Carboxy-4-methylthiazol-5(2H)-ylidene]ethyl phosphate <=> 2-(2-Carboxy-4-methylthiazol-5-yl)ethyl phosphate. Reaction R09977. No gene is listed for this step.
Step 6: New starting compound: Aminoimidazole ribotide <=> 4-Amino-2-methyl-5-(phosphooxymethyl)pyrimidine. Aminoimidazole ribotide + S-Adenosyl-L-methionine <=> 4-Amino-2-methyl-5-(phosphooxymethyl)pyrimidine + 5'-Deoxyadenosine + L-Methionine + Formate + CO (R03472, EC 4.1.99.17). Catalysed by phosphomethylpyrimidine synthase: thiC (LW136_02295).
Step 7: 4-Amino-2-methyl-5-(phosphooxymethyl)pyrimidine <=> 4-Amino-5-hydroxymethyl-2-methylpyrimidine diphosphate. ATP + 4-Amino-2-methyl-5-(phosphooxymethyl)pyrimidine <=> ADP + 4-Amino-5-hydroxymethyl-2-methylpyrimidine diphosphate (R04509, EC 2.7.4.7). Catalysed by hydroxymethylpyrimidine/phosphomethylpyrimidine kinase: LW136_02605.
Step 8: 4-Amino-5-hydroxymethyl-2-methylpyrimidine diphosphate + 2-(2-Carboxy-4-methylthiazol-5-yl)ethyl phosphate <=> Thiamin monophosphate. 4-Amino-5-hydroxymethyl-2-methylpyrimidine diphosphate + 2-(2-Carboxy-4-methylthiazol-5-yl)ethyl phosphate <=> Thiamin monophosphate + Diphosphate + CO2 (R10712, EC 2.5.1.3). Catalysed by thiamine-phosphate pyrophosphorylase: thiE (LW136_02600).
Step 9: Thiamin monophosphate <=> Thiamin diphosphate. ATP + Thiamin monophosphate <=> ADP + Thiamin diphosphate (R00617, EC 2.7.4.16). Catalysed by thiamine-monophosphate kinase: thiL (LW136_18480).

De novo pyrimidine biosynthesis, glutamine (+ PRPP) => UMP (module M00051, partly present):
Step 1: L-Glutamine <=> Carbamoyl phosphate. 2 ATP + L-Glutamine + HCO3- + H2O <=> 2 ADP + Orthophosphate + L-Glutamate + Carbamoyl phosphate (R00575, EC 6.3.5.5). Catalysed by carbamoyl-phosphate synthase large subunit: carB (LW136_04635); carbamoyl-phosphate synthase small subunit: carA (LW136_04630).
Step 2: Carbamoyl phosphate <=> N-Carbamoyl-L-aspartate. Carbamoyl phosphate + L-Aspartate <=> Orthophosphate + N-Carbamoyl-L-aspartate (R01397, EC 2.1.3.2). Catalysed by aspartate carbamoyltransferase catalytic subunit: LW136_01490.
Step 3: N-Carbamoyl-L-aspartate <=> (S)-Dihydroorotate. (S)-Dihydroorotate + H2O <=> N-Carbamoyl-L-aspartate (R01993, EC 3.5.2.3). Catalysed by dihydroorotase: LW136_01485, pyrC (LW136_16275).
Step 4: (S)-Dihydroorotate <=> Orotate. (S)-Dihydroorotate + Quinone <=> Orotate + Hydroquinone (R01868, EC 1.3.5.2). Catalysed by dihydroorotate dehydrogenase: LW136_11680, LW136_13455.
Step 5: Orotate + 5-Phospho-alpha-D-ribose 1-diphosphate <=> Orotidine 5'-phosphate. Orotidine 5'-phosphate + Diphosphate <=> Orotate + 5-Phospho-alpha-D-ribose 1-diphosphate (R01870, EC 2.4.2.10). Catalysed by orotate phosphoribosyltransferase: pyrE (LW136_19920).
Step 6: Orotidine 5'-phosphate <=> UMP. Orotidine 5'-phosphate <=> UMP + CO2 (R00965, EC 4.1.1.23). Catalysed by orotidine-5'-phosphate decarboxylase: pyrF (LW136_14605).

Leucine degradation, leucine => acetoacetate + acetyl-CoA (module M00036, partly present):
Step 1: L-Leucine <=> 4-Methyl-2-oxopentanoate. L-Leucine + 2-Oxoglutarate <=> 4-Methyl-2-oxopentanoate + L-Glutamate (R01090, EC 2.6.1.42). Catalysed by branched-chain amino acid aminotransferase: ilvE.
Step 2: 4-Methyl-2-oxopentanoate + Enzyme N6-(lipoyl)lysine => [Dihydrolipoyllysine-residue (2-methylpropanoyl)transferase] S-(3-methylbutanoyl)dihydrolipoyllysine. Reaction R07601 then R07602. No gene is listed for this step.
Step 3: [Dihydrolipoyllysine-residue (2-methylpropanoyl)transferase] S-(3-methylbutanoyl)dihydrolipoyllysine <=> 3-Methylbutanoyl-CoA + Enzyme N6-(dihydrolipoyl)lysine. Reaction R04097. No gene is listed for this step.
Step 4: Enzyme N6-(dihydrolipoyl)lysine <=> Enzyme N6-(lipoyl)lysine. Reaction R07618 (lpdA), as in step 6 of module M00009.
Step 5: From the product of step 3: 3-Methylbutanoyl-CoA <=> 3-Methylcrotonyl-CoA. 3-Methylbutanoyl-CoA + FAD <=> 3-Methylcrotonyl-CoA + FADH2 (R04095, EC 1.3.8.4, 1.3.8.7). Catalysed by acyl-CoA dehydrogenase: LW136_03550, LW136_09770, LW136_12335; isovaleryl-CoA dehydrogenase: LW136_05210, LW136_21585.
Step 6: 3-Methylcrotonyl-CoA <=> 3-Methylglutaconyl-CoA. ATP + 3-Methylcrotonyl-CoA + HCO3- <=> ADP + Orthophosphate + 3-Methylglutaconyl-CoA (R04138, EC 6.4.1.4). Catalysed by 3-methylcrotonyl-CoA carboxylase alpha subunit: LW136_05195; 3-methylcrotonyl-CoA carboxylase beta subunit: LW136_05205.
Step 7: 3-Methylglutaconyl-CoA <=> (S)-3-Hydroxy-3-methylglutaryl-CoA. (S)-3-Hydroxy-3-methylglutaryl-CoA <=> 3-Methylglutaconyl-CoA + H2O (R02085, EC 4.2.1.18). Catalysed by methylglutaconyl-CoA hydratase: LW136_05200.
Step 8: (S)-3-Hydroxy-3-methylglutaryl-CoA <=> Acetoacetate. (S)-3-Hydroxy-3-methylglutaryl-CoA <=> Acetyl-CoA + Acetoacetate (R01360, EC 4.1.3.4). Catalysed by hydroxymethylglutaryl-CoA lyase: LW136_05190, LW136_09810.

Formaldehyde assimilation, serine pathway (module M00346, partly present):
Step 1: Glycine <=> L-Serine. 5,10-Methylenetetrahydrofolate + Glycine + H2O <=> Tetrahydrofolate + L-Serine (R00945, EC 2.1.2.1). Catalysed by glycine hydroxymethyltransferase: LW136_17590.
Step 2: L-Serine <=> Hydroxypyruvate. Reaction R00588. No gene is listed for this step.
Step 3: Hydroxypyruvate <=> D-Glycerate. D-Glycerate + NAD+ <=> Hydroxypyruvate + NADH + H+ (R01388, EC 1.1.1.29). Catalysed by glycerate dehydrogenase: LW136_16695.
Step 4: D-Glycerate <=> 2-Phospho-D-glycerate. D-Glycerate + ATP <=> 2-Phospho-D-glycerate + ADP (R08572, EC 2.7.1.165). Catalysed by glycerate 2-kinase: LW136_05635.
Step 5: 2-Phospho-D-glycerate <=> Phosphoenolpyruvate. Reaction R00658 (eno), as in step 9 of module M00001.
Step 6: Phosphoenolpyruvate <=> Oxaloacetate. Reaction R00345 (ppc), as in step 3 of module M00173.
Step 7: Oxaloacetate <=> (S)-Malate. Reaction R00342. No gene is listed for this step.
Step 8: (S)-Malate <=> L-Malyl-CoA. Reaction R01256. No gene is listed for this step.
Step 9: L-Malyl-CoA <=> Glyoxylate. Reaction R00473. No gene is listed for this step.
Step 10: Glyoxylate <=> Glycine. Reaction R00588. No gene is listed for this step.

Glyoxylate cycle (module M00012, partly present):
Step 1: Acetyl-CoA + Oxaloacetate <=> Citrate. Reaction R00351 (gltA, prpC), as in step 1 of module M00009.
Step 2: Citrate <=> cis-Aconitate. Reaction R01325 (acnB, acnA), as in step 2 of module M00009.
Step 3: cis-Aconitate <=> Isocitrate. Reaction R01900 (acnB, acnA), as in step 2 of module M00009.
Step 4: Isocitrate <=> Glyoxylate. Isocitrate <=> Succinate + Glyoxylate (R00479, EC 4.1.3.1). Catalysed by isocitrate/methylisocitrate lyase: LW136_12910.
Step 5: Acetyl-CoA + Glyoxylate <=> (S)-Malate. (S)-Malate + CoA <=> Acetyl-CoA + H2O + Glyoxylate (R00472, EC 2.3.3.9). Catalysed by malate synthase: LW136_01805, LW136_20070.
Step 6: (S)-Malate <=> Oxaloacetate. Reaction R00342. No gene is listed for this step.

Purine degradation, xanthine => urea (module M00546, partly present):
Step 1: Xanthine <=> Urate. Reaction R02103 (LW136_17985, LW136_17990, xdhA, xdhB, LW136_17995), as in step 7 of module M00958.
Step 2: Urate <=> 5-Hydroxyisourate. Reaction R02106 or R09514. No gene is listed for this step.
Step 3: 5-Hydroxyisourate <=> 5-Hydroxy-2-oxo-4-ureido-2,5-dihydro-1H-imidazole-5-carboxylate. 5-Hydroxyisourate + H2O <=> 5-Hydroxy-2-oxo-4-ureido-2,5-dihydro-1H-imidazole-5-carboxylate (R06601, EC 3.5.2.17). Catalysed by 5-hydroxyisourate hydrolase: uraH (LW136_05660), uraH (LW136_05740).
Step 4: 5-Hydroxy-2-oxo-4-ureido-2,5-dihydro-1H-imidazole-5-carboxylate <=> (S)-Allantoin. 5-Hydroxy-2-oxo-4-ureido-2,5-dihydro-1H-imidazole-5-carboxylate <=> (S)-Allantoin + CO2 (R06604, EC 4.1.1.97). Catalysed by 2-oxo-4-hydroxy-4-carboxy-5-ureidoimidazoline decarboxylase: uraD (LW136_05730).
Step 5: (S)-Allantoin <=> Allantoate. (S)-Allantoin + H2O <=> Allantoate (R02425, EC 3.5.2.5). Catalysed by allantoinase: puuE (LW136_05735).
Step 6: Allantoate <=> Urea. Allantoate + H2O <=> (S)-Ureidoglycolate + Urea (R02422, EC 3.5.3.4). Catalysed by allantoicase: alc (LW136_05725).

Trehalose biosynthesis, D-glucose-1P => trehalose (module M00565, partly present):
Step 1: D-Glucose 1-phosphate <=> ADP-glucose. Reaction R00948. No gene is listed for this step.
Step 2: ADP-glucose <=> Amylose. ADP-glucose + Amylose <=> ADP + Amylose (R02421, EC 2.4.1.21). Catalysed by starch synthase: glgA (LW136_12095).
Step 3: Amylose <=> Starch (R02110, EC 2.4.1.18). Catalysed by 1,4-alpha-glucan branching enzyme: glgB (LW136_12165).
Step 4: Starch <=> Maltodextrin. Starch + n H2O <=> (n+1) Maltodextrin (R11261, EC 3.2.1.68). Catalysed by isoamylase: glgX (LW136_12120).
Step 5: Maltodextrin <=> 1-alpha-D-[(1->4)-alpha-D-Glucosyl](n-1)-alpha-D-glucopyranoside (R01824, EC 5.4.99.15). Catalysed by (1->4)-alpha-D-glucan 1-alpha-D-glucosylmutase: LW136_12110.
Step 6: 1-alpha-D-[(1->4)-alpha-D-Glucosyl](n-1)-alpha-D-glucopyranoside <=> alpha,alpha-Trehalose. 1-alpha-D-[(1->4)-alpha-D-Glucosyl](n-1)-alpha-D-glucopyranoside + H2O <=> alpha,alpha-Trehalose + Maltodextrin (R11256, EC 3.2.1.141). Catalysed by maltooligosyltrehalose trehalohydrolase: treZ (LW136_12100).

ADP-LDmanHep biosynthesis, sedoheptulose-7P => ADP-LDmanHep (module M00064, partly present):
Step 1: Sedoheptulose 7-phosphate <=> D-glycero-beta-D-manno-Heptose 7-phosphate (R05645, EC 5.3.1.28). Catalysed by D-sedoheptulose 7-phosphate isomerase: LW136_16930.
Step 2: D-glycero-beta-D-manno-Heptose 7-phosphate <=> D-glycero-beta-D-manno-Heptose 1,7-bisphosphate. ATP + D-glycero-beta-D-manno-Heptose 7-phosphate <=> ADP + D-glycero-beta-D-manno-Heptose 1,7-bisphosphate (R05646, EC 2.7.1.167). Catalysed by D-beta-D-heptose 7-phosphate kinase / D-beta-D-heptose 1-phosphate adenosyltransferase: hldE (LW136_02260).
Step 3: D-glycero-beta-D-manno-Heptose 1,7-bisphosphate <=> D-glycero-beta-D-manno-Heptose 1-phosphate. D-glycero-beta-D-manno-Heptose 1,7-bisphosphate + H2O <=> D-glycero-beta-D-manno-Heptose 1-phosphate + Orthophosphate (R05647, EC 3.1.3.82). Catalysed by D-glycero-D-manno-heptose 1,7-bisphosphate phosphatase: gmhB (LW136_00040).
Step 4: D-glycero-beta-D-manno-Heptose 1-phosphate <=> ADP-D-glycero-beta-D-manno-heptose. ATP + D-glycero-beta-D-manno-Heptose 1-phosphate <=> Diphosphate + ADP-D-glycero-beta-D-manno-heptose (R05644, EC 2.7.7.70). Catalysed by D-beta-D-heptose 7-phosphate kinase / D-beta-D-heptose 1-phosphate adenosyltransferase: hldE.
Step 5: ADP-D-glycero-beta-D-manno-heptose <=> ADP-L-glycero-beta-D-manno-heptose. Reaction R05176. No gene is listed for this step.

Betaine degradation, bacteria, betaine => pyruvate (module M00975, partly present):
Step 1: Betaine <=> N,N-Dimethylglycine. Reaction R13016. No gene is listed for this step.
Step 2: N,N-Dimethylglycine <=> Sarcosine. Reaction R01564 or R01565 or R13028. No gene is listed for this step.
Step 3: Sarcosine <=> Glycine. Sarcosine + H2O + Oxygen <=> Glycine + Formaldehyde + Hydrogen peroxide (R00610, EC 1.5.3.1). Catalysed by sarcosine oxidase, subunit alpha: LW136_17785; sarcosine oxidase, subunit beta: LW136_17795; sarcosine oxidase, subunit delta: LW136_17790; sarcosine oxidase, subunit gamma: LW136_17780. Alternatively: Sarcosine + Tetrahydrofolate + Oxygen <=> Glycine + 5,10-Methylenetetrahydrofolate + Hydrogen peroxide (R12967, EC 1.5.3.24). Catalysed by sarcosine oxidase, subunit alpha: LW136_17785; sarcosine oxidase, subunit beta: LW136_17795; sarcosine oxidase, subunit delta: LW136_17790; sarcosine oxidase, subunit gamma: LW136_17780.
Step 4: Glycine <=> L-Serine. Reaction R00945 (LW136_17590), as in step 1 of module M00346.
Step 5: L-Serine <=> Pyruvate. L-Serine <=> Pyruvate + Ammonia (R00220, EC 4.3.1.17, 4.3.1.19). Catalysed by L-serine dehydratase: LW136_03515; threonine dehydratase: ilvA (LW136_20215).

C1-unit interconversion, prokaryotes (module M00140, partly present):
Step 1: Tetrahydrofolate <=> 5,10-Methylenetetrahydrofolate. Reaction R00945 (LW136_17590), as in step 1 of module M00346.
Step 2: 5,10-Methylenetetrahydrofolate <=> 5,10-Methenyltetrahydrofolate. 5,10-Methylenetetrahydrofolate + NADP+ <=> 5,10-Methenyltetrahydrofolate + NADPH (R01220, EC 1.5.1.5). Catalysed by methylenetetrahydrofolate dehydrogenase (NADP+) / methenyltetrahydrofolate cyclohydrolase: folD (LW136_11495), folD (LW136_17800).
Step 3: 5,10-Methenyltetrahydrofolate <=> 10-Formyltetrahydrofolate. 5,10-Methenyltetrahydrofolate + H2O <=> 10-Formyltetrahydrofolate + H+ (R01655, EC 3.5.4.9). Catalysed by methylenetetrahydrofolate dehydrogenase (NADP+) / methenyltetrahydrofolate cyclohydrolase: folD.
Step 4: 10-Formyltetrahydrofolate <=> Tetrahydrofolate. Reaction R00943. No gene is listed for this step.

Isoleucine biosynthesis, pyruvate => 2-oxobutanoate (module M00535, partly present):
Step 1: Pyruvate <=> (R)-2-Methylmalate. Reaction R07399. No gene is listed for this step.
Step 2: (R)-2-Methylmalate <=> 2-Methylmaleate. (R)-2-Methylmalate <=> 2-Methylmaleate + H2O (R03896, EC 4.2.1.35). Catalysed by 3-isopropylmalate/(R)-2-methylmalate dehydratase large subunit: leuC; 3-isopropylmalate/(R)-2-methylmalate dehydratase small subunit: leuD.
Step 3: 2-Methylmaleate <=> D-erythro-3-Methylmalate. 2-Methylmaleate + H2O <=> D-erythro-3-Methylmalate (R03898, EC 4.2.1.35). Catalysed by 3-isopropylmalate/(R)-2-methylmalate dehydratase large subunit: leuC; 3-isopropylmalate/(R)-2-methylmalate dehydratase small subunit: leuD.
Step 4: D-erythro-3-Methylmalate <=> 2-Oxobutanoate. 2-Oxobutanoate + CO2 + NADH + H+ <=> D-erythro-3-Methylmalate + NAD+ (R00994, EC 1.1.1.85). Catalysed by 3-isopropylmalate dehydrogenase: leuB.

Fatty acid biosynthesis, initiation (module M00082, partly present):
Step 1: Acetyl-CoA <=> Malonyl-CoA. ATP + Acetyl-CoA + HCO3- <=> ADP + Orthophosphate + Malonyl-CoA (R00742, EC 6.4.1.2). Catalysed by acetyl-CoA carboxylase, biotin carboxylase subunit: accC (LW136_04875); acetyl-CoA carboxylase carboxyl transferase subunit alpha: LW136_08680; acetyl-CoA carboxylase carboxyl transferase subunit beta: accD (LW136_10140); acetyl-CoA carboxylase biotin carboxyl carrier protein: accB (LW136_04880).
Step 2: Malonyl-CoA <=> Malonyl-[acyl-carrier protein]. Malonyl-CoA + Acyl-carrier protein <=> CoA + Malonyl-[acyl-carrier protein] (R01626, EC 2.3.1.39). Catalysed by [acyl-carrier-protein] S-malonyltransferase: fabD (LW136_14740).
Step 3: From the substrate of step 1: Acetyl-CoA <=> Acetyl-[acyl-carrier protein]. Reaction R01624. No gene is listed for this step.
Step 4: Acetyl-[acyl-carrier protein] + Malonyl-[acyl-carrier protein] <=> Acetoacetyl-[acp]. Reaction R04355 (fabB, LW136_19380, fabF, LW136_19395), as in step 1 of module M00083.

Thiamine salvage pathway, HMP/HET => TMP (module M00899, partly present):
Step 1: 5-(2-Hydroxyethyl)-4-methylthiazole <=> 4-Methyl-5-(2-phosphooxyethyl)thiazole. Reaction R04448. No gene is listed for this step.
Step 2: New starting compound: 4-Amino-5-hydroxymethyl-2-methylpyrimidine <=> 4-Amino-2-methyl-5-(phosphooxymethyl)pyrimidine. ATP + 4-Amino-5-hydroxymethyl-2-methylpyrimidine <=> ADP + 4-Amino-2-methyl-5-(phosphooxymethyl)pyrimidine (R03471, EC 2.7.1.49). Catalysed by hydroxymethylpyrimidine/phosphomethylpyrimidine kinase: LW136_02605.
Step 3: 4-Amino-2-methyl-5-(phosphooxymethyl)pyrimidine <=> 4-Amino-5-hydroxymethyl-2-methylpyrimidine diphosphate. Reaction R04509 (LW136_02605), as in step 7 of module M00895.
Step 4: 4-Amino-5-hydroxymethyl-2-methylpyrimidine diphosphate + 4-Methyl-5-(2-phosphooxyethyl)thiazole <=> Thiamin monophosphate. 4-Amino-5-hydroxymethyl-2-methylpyrimidine diphosphate + 4-Methyl-5-(2-phosphooxyethyl)thiazole <=> Diphosphate + Thiamin monophosphate (R03223, EC 2.5.1.3). Catalysed by thiamine-phosphate pyrophosphorylase: thiE.

Dimethylsulfoniopropionate (DMSP) degradation, cleavage pathway, DMSP => acetyl-CoA (module M00991, partly present):
Step 1: S,S-Dimethyl-beta-propiothetin <=> Dimethyl sulfide + 3-Hydroxypropanoate. Reaction R13452. No gene is listed for this step.
Step 2: 3-Hydroxypropanoate <=> 3-Oxopropanoate (R13457). Catalysed by 3-hydroxypropionate dehydrogenase: LW136_19780.
Step 3: 3-Oxopropanoate <=> Acetyl-CoA. 3-Oxopropanoate + CoA + NAD+ <=> Acetyl-CoA + CO2 + NADH + H+ (R00705, EC 1.2.1.18, 1.2.1.27). Catalysed by malonate-semialdehyde dehydrogenase (acetylating) / methylmalonate-semialdehyde dehydrogenase: LW136_10810, LW136_19775. Alternatively: 3-Oxopropanoate + CoA + NADP+ <=> Acetyl-CoA + CO2 + NADPH + H+ (R00706, EC 1.2.1.18). Catalysed by malonate-semialdehyde dehydrogenase (acetylating) / methylmalonate-semialdehyde dehydrogenase: LW136_10810, LW136_19775.

Acylglycerol degradation (module M00098, partly present):
Step 1: Triacylglycerol <=> 1,2-Diacyl-sn-glycerol. Triacylglycerol + H2O <=> 1,2-Diacyl-sn-glycerol + Fatty acid (R02250, EC 3.1.1.3). Catalysed by triacylglycerol lipase: lipA (LW136_11295).
Step 2: 1,2-Diacyl-sn-glycerol <=> 1-Acylglycerol. 1,2-Diacyl-sn-glycerol + H2O <=> 1-Acylglycerol + Fatty acid (R02687, EC 3.1.1.3). Catalysed by triacylglycerol lipase: lipA.
Step 3: 1-Acylglycerol <=> Glycerol. Reaction R01351. No gene is listed for this step.

GDP-DDmanHep biosynthesis, sedoheptulose-7P => GDP-DDmanHep (module M01028, partly present):
Step 1: Sedoheptulose 7-phosphate <=> D-glycero-alpha-D-manno-Heptose 7-phosphate (R09769, EC 5.3.1.28). Catalysed by D-sedoheptulose 7-phosphate isomerase: LW136_16930.
Step 2: D-glycero-alpha-D-manno-Heptose 7-phosphate <=> D-glycero-alpha-D-manno-Heptose 1,7-bisphosphate. Reaction R09770. No gene is listed for this step.
Step 3: D-glycero-alpha-D-manno-Heptose 1,7-bisphosphate <=> D-glycero-alpha-D-manno-Heptose 1-phosphate. D-glycero-alpha-D-manno-Heptose 1,7-bisphosphate + H2O <=> D-glycero-alpha-D-manno-Heptose 1-phosphate + Orthophosphate (R09771, EC 3.1.3.83). Catalysed by D-glycero-D-manno-heptose 1,7-bisphosphate phosphatase: gmhB.
Step 4: D-glycero-alpha-D-manno-Heptose 1-phosphate <=> GDP-D-glycero-alpha-D-manno-heptose. Reaction R09772. No gene is listed for this step.

Lutein biosynthesis, plants, lycopene => lutein (module M01040, partly present):
Step 1: Lycopene <=> delta-Carotene. Reaction R06963. No gene is listed for this step.
Step 2: delta-Carotene <=> alpha-Carotene (R06962, EC 5.5.1.19). Catalysed by lycopene beta-cyclase: crtY.
Step 3: alpha-Carotene <=> Zeinoxanthin. alpha-Carotene + 2 Reduced ferredoxin + H+ + Oxygen <=> Zeinoxanthin + 2 Oxidized ferredoxin + H2O (R07530, EC 1.14.15.24). Catalysed by beta-carotene 3-hydroxylase: LW136_02075.
Step 4: Zeinoxanthin <=> Lutein. Reaction R07531. No gene is listed for this step.

Dimethylsulfoniopropionate (DMSP) degradation, demethylation pathway, DMSP => methanethiol (module M00990, partly present):
Step 1: S,S-Dimethyl-beta-propiothetin <=> 3-(Methylthio)propanoate. Reaction R10333. No gene is listed for this step.
Step 2: 3-(Methylthio)propanoate <=> 3-(Methylthio)propanoyl-CoA. ATP + 3-(Methylthio)propanoate + CoA <=> AMP + Diphosphate + 3-(Methylthio)propanoyl-CoA (R10820, EC 6.2.1.44). Catalysed by 3-(methylthio)propionyl---CoA ligase: LW136_10775.
Step 3: 3-(Methylthio)propanoyl-CoA <=> 3-(Methylthio)acryloyl-CoA. 3-(Methylthio)propanoyl-CoA + Acceptor <=> 3-(Methylthio)acryloyl-CoA + Reduced acceptor (R11130, EC 1.3.99.41). Catalysed by 3-(methylsulfanyl)propanoyl-CoA dehydrogenase: LW136_02130, LW136_02140, LW136_20690.
Step 4: 3-(Methylthio)acryloyl-CoA <=> Methanethiol + Acetaldehyde. Reaction R10936. No gene is listed for this step.

Further reactions:
- (25R)-3alpha,7alpha,12alpha-Trihydroxy-5beta-cholestan-26-oyl-CoA <=> (25S)-3alpha,7alpha,12alpha-Trihydroxy-5beta-cholestan-26-oyl-CoA (R08734, EC 5.1.99.4). Catalysed by alpha-methylacyl-CoA racemase: LW136_10780.
- (25R)-3alpha,7alpha-Dihydroxy-5beta-cholestanoyl-CoA <=> (25S)-3alpha,7alpha-Dihydroxy-5beta-cholestanoyl-CoA (R08739, EC 5.1.99.4). Catalysed by alpha-methylacyl-CoA racemase: LW136_10780.
- 3-Hydroxypropionyl-CoA <=> Propenoyl-CoA. 3-Hydroxypropionyl-CoA <=> Propenoyl-CoA + H2O (R03045, EC 4.2.1.17). Catalysed by enoyl-CoA hydratase: LW136_10805; 3-hydroxyacyl-CoA dehydrogenase / enoyl-CoA hydratase / 3-hydroxybutyryl-CoA epimerase / enoyl-CoA isomerase: fadB.
- Propenoyl-CoA <=> Propanoyl-CoA. Propanoyl-CoA + NADP+ <=> Propenoyl-CoA + NADPH + H+ (R00919, EC 1.3.1.-). Catalysed by acrylyl-CoA reductase (NADPH): LW136_12535.
- (3S)-Citramalyl-CoA <=> Acetyl-CoA + Pyruvate (R00237, EC 4.1.3.25). Catalysed by (S)-citramalyl-CoA lyase: LW136_09790.
- 3-Oxo-OPC8-CoA <=> OPC6-CoA. OPC6-CoA + Acetyl-CoA <=> CoA + 3-Oxo-OPC8-CoA (R07891, EC 2.3.1.16). Catalysed by acetyl-CoA acyltransferase: fadA, LW136_14010.
- 3-Oxo-OPC6-CoA <=> OPC4-CoA. OPC4-CoA + Acetyl-CoA <=> CoA + 3-Oxo-OPC6-CoA (R07895, EC 2.3.1.16). Catalysed by acetyl-CoA acyltransferase: fadA, LW136_14010.
- 3-Oxo-OPC4-CoA <=> (+)-7-Isojasmonic acid CoA. (+)-7-Isojasmonic acid CoA + Acetyl-CoA <=> CoA + 3-Oxo-OPC4-CoA (R07899, EC 2.3.1.16). Catalysed by acetyl-CoA acyltransferase: fadA, LW136_14010.
- (R)-3-Hydroxybutanoyl-CoA <=> Crotonoyl-CoA. (R)-3-Hydroxybutanoyl-CoA <=> Crotonoyl-CoA + H2O (R03027, EC 4.2.1.55). Catalysed by 3-hydroxybutyryl-CoA dehydratase: LW136_06450.
- 2-Oxoglutarate <=> L-Glutamate. L-Glutamate + NADP+ + H2O <=> 2-Oxoglutarate + Ammonia + NADPH + H+ (R00248, EC 1.4.1.13, 1.4.1.4). Catalysed by glutamate dehydrogenase (NADP+): gdhA (LW136_17960); glutamate synthase (NADPH) large chain: gltB (LW136_19430); glutamate synthase (NADPH) small chain: LW136_19425.
- D-Erythrose 4-phosphate + Glycerone phosphate <=> Sedoheptulose 1,7-bisphosphate. Sedoheptulose 1,7-bisphosphate <=> Glycerone phosphate + D-Erythrose 4-phosphate (R01829, EC 4.1.2.13). Catalysed by fructose-bisphosphate aldolase, class II: fba.
- Cobyrinate <=> Cob(II)yrinate a,c diamide. Cobyrinate + 2 L-Glutamine + 2 ATP + 2 H2O <=> Cob(II)yrinate a,c diamide + 2 L-Glutamate + 2 ADP + 2 Orthophosphate (R05815, EC 6.3.5.11). Catalysed by cobyrinic acid a,c-diamide synthase: LW136_07665.
- trans-Anhydromevalonate 5-phosphate <=> Isopentenyl phosphate. trans-Anhydromevalonate 5-phosphate <=> Isopentenyl phosphate + CO2 (R12895, EC 4.1.1.126). Catalysed by flavin prenyltransferase: ubiX.
- 1,4-Dihydroxy-2-naphthoyl-CoA <=> 1,4-Dihydroxy-2-naphthoate. 1,4-Dihydroxy-2-naphthoyl-CoA + H2O <=> 1,4-Dihydroxy-2-naphthoate + CoA (R07262, EC 3.1.2.28). Catalysed by 1,4-dihydroxy-2-naphthoyl-CoA hydrolase: LW136_10660.
- L-2-Aminoadipate <=> 2-Oxoadipate. L-2-Aminoadipate + 2-Oxoglutarate <=> 2-Oxoadipate + L-Glutamate (R01939, EC 2.6.1.39). Catalysed by 2-aminoadipate transaminase: LW136_13030.
- Hydrogenobyrinate <=> Hydrogenobyrinate a,c diamide. Hydrogenobyrinate + 2 L-Glutamine + 2 ATP + 2 H2O <=> Hydrogenobyrinate a,c diamide + 2 Orthophosphate + 2 L-Glutamate + 2 ADP (R05224, EC 6.3.5.9). Catalysed by cobyrinic acid a,c-diamide synthase: LW136_07665.
- 2-Phosphoglycolate <=> Glycolate. 2-Phosphoglycolate + H2O <=> Glycolate + Orthophosphate (R01334, EC 3.1.3.18). Catalysed by phosphoglycolate phosphatase: LW136_14770, LW136_19005.
- Glycolate + Oxygen <=> Glyoxylate + Hydrogen peroxide (R00475, EC 1.1.3.15). Catalysed by glycolate dehydrogenase FAD-linked subunit: glcD (LW136_20090); glycolate dehydrogenase FAD-binding subunit: glcE (LW136_20085); glycolate dehydrogenase iron-sulfur subunit: glcF (LW136_20080).
- Glyoxylate + L-Glutamate <=> 2-Oxoglutarate + Glycine. Glycine + 2-Oxoglutarate <=> Glyoxylate + L-Glutamate (R00372, EC 2.6.1.-). Catalysed by 2-aminoadipate transaminase: LW136_13030.
- Glyoxylate <=> Glycine. L-Alanine + Glyoxylate <=> Pyruvate + Glycine (R00369, EC 2.6.1.-). Catalysed by 2-aminoadipate transaminase: LW136_13030.
- Uridine <=> alpha-D-Ribose 1-phosphate. Uridine + Orthophosphate <=> Uracil + alpha-D-Ribose 1-phosphate (R01876, EC 2.4.2.2). Catalysed by purine/pyrimidine-nucleoside phosphorylase: LW136_10515.
- 1,4-Dihydroxy-2-naphthoate + all-trans-Polyprenyl diphosphate <=> Demethylmenaquinol. all-trans-Polyprenyl diphosphate + 1,4-Dihydroxy-2-naphthoate <=> Demethylmenaquinol + Diphosphate + CO2 (R10757, EC 2.5.1.74). Catalysed by 1,4-dihydroxy-2-naphthoate polyprenyltransferase: LW136_05855.
- Demethylmenaquinol <=> Menaquinol. Demethylmenaquinol + S-Adenosyl-L-methionine <=> Menaquinol + S-Adenosyl-L-homocysteine (R09736, EC 2.1.1.163). Catalysed by demethylmenaquinone methyltransferase / 2-methoxy-6-polyprenyl-1,4-benzoquinol methylase: ubiE.
- D-Xylulose <=> D-Xylulose 5-phosphate. ATP + D-Xylulose <=> ADP + D-Xylulose 5-phosphate (R01639, EC 2.7.1.17). Catalysed by xylulokinase: xylB (LW136_12330).
- 5-Carboxy-2-pentenoyl-CoA <=> (3S)-3-Hydroxyadipyl-CoA. 5-Carboxy-2-pentenoyl-CoA + H2O <=> (3S)-3-Hydroxyadipyl-CoA (R06942, EC 4.2.1.17). Catalysed by enoyl-CoA hydratase: LW136_10805; 3-hydroxyacyl-CoA dehydrogenase / enoyl-CoA hydratase / 3-hydroxybutyryl-CoA epimerase / enoyl-CoA isomerase: fadB.
- (3S)-3-Hydroxyadipyl-CoA <=> 3-Oxoadipyl-CoA. (3S)-3-Hydroxyadipyl-CoA + NAD+ <=> 3-Oxoadipyl-CoA + NADH + H+ (R06941, EC 1.1.1.157, 1.1.1.35). Catalysed by 3-hydroxybutyryl-CoA dehydrogenase: LW136_19870; 3-hydroxyacyl-CoA dehydrogenase / enoyl-CoA hydratase / 3-hydroxybutyryl-CoA epimerase / enoyl-CoA isomerase: fadB.
- 3-Oxoadipyl-CoA <=> Succinyl-CoA. Succinyl-CoA + Acetyl-CoA <=> CoA + 3-Oxoadipyl-CoA (R00829, EC 2.3.1.16). Catalysed by acetyl-CoA acyltransferase: fadA, LW136_14010.
- Coproporphyrin III <=> Fe-coproporphyrin III. Fe-coproporphyrin III + 2 H+ <=> Coproporphyrin III + Fe2+ (R11329, EC 4.99.1.9). Catalysed by protoporphyrin/coproporphyrin ferrochelatase: hemH.
- Oxaloacetate <=> L-Aspartate. L-Aspartate + 2-Oxoglutarate <=> Oxaloacetate + L-Glutamate (R00355, EC 2.6.1.1). Catalysed by aspartate aminotransferase: LW136_03495.
- Pyruvate <=> L-Alanine. L-Alanine + 2-Oxoglutarate <=> Pyruvate + L-Glutamate (R00258, EC 2.6.1.2). Catalysed by alanine-synthesizing transaminase: LW136_14315.
- N-Acetyl-L-citrulline <=> L-Citrulline. N-Acetyl-L-citrulline + H2O <=> Acetate + L-Citrulline (R09107, EC 3.5.1.16). Catalysed by acetylornithine deacetylase: argE.
- Anthraniloyl-CoA <=> 2-Methylquinolin-4-ol. Anthraniloyl-CoA + 2 Malonyl-CoA <=> 2-Methylquinolin-4-ol + 3 CO2 + 3 CoA (R12049, EC 2.3.1.-). Catalysed by acyl carrier protein: LW136_08330, acpP (LW136_14730), LW136_19320, LW136_19325.
- Indoleglycerol phosphate <=> Indole. Indoleglycerol phosphate <=> Indole + D-Glyceraldehyde 3-phosphate (R02340, EC 4.2.1.20). Catalysed by tryptophan synthase alpha chain: trpA; tryptophan synthase beta chain: trpB.
- Acetate <=> Acetyl-CoA. ATP + Acetate + CoA <=> AMP + Diphosphate + Acetyl-CoA (R00235, EC 6.2.1.1). Catalysed by acetyl-CoA synthetase: acs (LW136_09830).
- 5,10-Methylenetetrahydrofolate <=> 5-Methyltetrahydrofolate. 5-Methyltetrahydrofolate + NAD+ <=> 5,10-Methylenetetrahydrofolate + NADH + H+ (R07168, EC 1.5.1.54). Catalysed by methylenetetrahydrofolate reductase (NADH): metF (LW136_01600).
- D-Glyceraldehyde 3-phosphate <=> 3-Phospho-D-glycerate. D-Glyceraldehyde 3-phosphate + NADP+ + H2O <=> 3-Phospho-D-glycerate + NADPH + H+ (R01058, EC 1.2.1.9). Catalysed by glyceraldehyde-3-phosphate dehydrogenase (NADP+): LW136_15070.
- Thiamin monophosphate <=> Thiamine. Thiamin monophosphate + H2O <=> Thiamine + Orthophosphate (R02135, EC 3.1.3.100). Catalysed by ribosome biogenesis GTPase / thiamine phosphate phosphatase: rsgA (LW136_02405).
- 3-Ureidopropionate <=> beta-Alanine. 3-Ureidopropionate + H2O <=> beta-Alanine + CO2 + Ammonia (R00905, EC 3.5.1.6). Catalysed by beta-ureidopropionase / N-carbamoyl-L-amino-acid hydrolase: LW136_17865.
